One subsystem of AGORA2 Klebsiella pneumoniae 361 1301, a genome-scale metabolic model of Klebsiella pneumoniae 361 1301, version 2.01: 474 reactions (part 2 of 2).
Reactions are grouped by the subsystem they have in other AGORA2 strains.

238. Glycyl-L-methionine diffusion extracellular to periplasm
   Glycyl-L-methionine [extracellular] <-> Glycyl-L-methionine [periplasm]

239. Glycyl-L-methionine transport via ABC system, periplasmatic
   ATP [cytoplasm] + Glycyl-L-methionine [periplasm] + H2O [cytoplasm] -> ADP [cytoplasm] + Glycyl-L-methionine [cytoplasm] + H+ [cytoplasm] + phosphate [cytoplasm]

240. Glycylphenylalanine diffusion extracellular to periplasm
   Glycylphenylalanine [extracellular] <-> Glycylphenylalanine [periplasm]

241. Glycyl-L-phenylalanine transport via ABC system, periplasmatic
   ATP [cytoplasm] + Glycylphenylalanine [periplasm] + H2O [cytoplasm] -> ADP [cytoplasm] + Glycylphenylalanine [cytoplasm] + H+ [cytoplasm] + phosphate [cytoplasm]

242. Glycylproline diffusion extracellular to periplasm
   Glycylproline [extracellular] <-> Glycylproline [periplasm]

243. Glycyl-L-proline transport via ABC system, periplasmatic
   ATP [cytoplasm] + Glycylproline [periplasm] + H2O [cytoplasm] -> ADP [cytoplasm] + Glycylproline [cytoplasm] + H+ [cytoplasm] + phosphate [cytoplasm]

244. Glycyl-L-tyrosine diffusion extracellular to periplasm
   Glycyl-L-tyrosine [extracellular] <-> Glycyl-L-tyrosine [periplasm]

245. Glycyl-L-tyrosine transport via ABC system, periplasmatic
   ATP [cytoplasm] + Glycyl-L-tyrosine [periplasm] + H2O [cytoplasm] -> ADP [cytoplasm] + Glycyl-L-tyrosine [cytoplasm] + H+ [cytoplasm] + phosphate [cytoplasm]

246. Glycine diffusion extracellular to periplasm
   Glycine [extracellular] <-> Glycine [periplasm]

247. Glycine Reversible Transport via Proton Symport, periplasmatic
   Glycine [periplasm] + H+ [periplasm] <-> Glycine [cytoplasm] + H+ [cytoplasm]

248. Guanosine diffusion extracellular to periplasm
   Guanosine [extracellular] <-> Guanosine [periplasm]

249. Guanosine Transport in via Proton Symport Reversible, periplasmatic
   Guanosine [periplasm] + H+ [periplasm] <-> Guanosine [cytoplasm] + H+ [cytoplasm]

250. Water diffusion extracellular to periplasm
   H2O [extracellular] <-> H2O [periplasm]

251. H2O Transport via Diffusion, periplasmatic
   H2O [periplasm] <-> H2O [cytoplasm]

252. hydrogen transport, periplasmatic
   Hydrogen [cytoplasm] <-> Hydrogen [periplasm]

253. Hydrogen diffusion extracellular to periplasm
   Hydrogen [extracellular] <-> Hydrogen [periplasm]

254. Hexadecanoate (n-C16:0) diffusion extracellular to periplasm
   Hexadecanoate (n-C16:0) [extracellular] <-> Hexadecanoate (n-C16:0) [periplasm]

255. Hexadecanoate transport via proton symport, periplasmatic
   H+ [periplasm] + Hexadecanoate (n-C16:0) [periplasm] -> H+ [cytoplasm] + Hexadecanoate (n-C16:0) [cytoplasm]

256. hexanesulfonate diffusion extracellular to periplasm
   hexanesulfonate [extracellular] <-> hexanesulfonate [periplasm]

257. hexanesulfonate transport via ABC system, periplasmatic
   ATP [cytoplasm] + H2O [cytoplasm] + hexanesulfonate [periplasm] -> ADP [cytoplasm] + H+ [cytoplasm] + hexanesulfonate [cytoplasm] + phosphate [cytoplasm]

258. Mercury (Hg+2) ABC transporter, periplasmatic
   ATP [cytoplasm] + H2O [cytoplasm] + Hg2+ [cytoplasm] -> ADP [cytoplasm] + H+ [cytoplasm] + Hg2+ [periplasm] + phosphate [cytoplasm]

259. Hg2+ diffusion extracellular to periplasm
   Hg2+ [extracellular] <-> Hg2+ [periplasm]

260. L-histidine diffusion extracellular to periplasm
   L-histidine [extracellular] <-> L-histidine [periplasm]

261. L-histidine transport via ABC system, periplasmatic, EC 3.6.3.21
   ATP [cytoplasm] + H2O [cytoplasm] + L-histidine [periplasm] -> ADP [cytoplasm] + H+ [cytoplasm] + L-histidine [cytoplasm] + phosphate [cytoplasm]

262. L-histidine reversible transport via proton symport, periplasmatic
   H+ [periplasm] + L-histidine [periplasm] <-> H+ [cytoplasm] + L-histidine [cytoplasm]

263. Hypoxanthine diffusion extracellular to periplasm
   Hypoxanthine [extracellular] <-> Hypoxanthine [periplasm]

264. Hypoxanthine transport irreversible, periplasmatic
   Hypoxanthine [periplasm] -> Hypoxanthine [cytoplasm]

265. proton diffusion extracellular to periplasm
   H+ [extracellular] <-> H+ [periplasm]

266. L-isoleucine diffusion extracellular to periplasm
   L-isoleucine [extracellular] <-> L-isoleucine [periplasm]

267. L-isoleucine transport via ABC system, periplasmatic
   ATP [cytoplasm] + H2O [cytoplasm] + L-isoleucine [periplasm] -> ADP [cytoplasm] + H+ [cytoplasm] + L-isoleucine [cytoplasm] + phosphate [cytoplasm]

268. L-isoleucine reversible transport via proton symport, periplasmatic
   H+ [periplasm] + L-isoleucine [periplasm] <-> H+ [cytoplasm] + L-isoleucine [cytoplasm]

269. myo-inositol diffusion extracellular to periplasm
   myo-inositol [extracellular] <-> myo-inositol [periplasm]

270. Transport of Inositol via Proton Symport, periplasmatic
   H+ [periplasm] + myo-inositol [periplasm] <-> H+ [cytoplasm] + myo-inositol [cytoplasm]

271. Inosine diffusion extracellular to periplasm
   Inosine [extracellular] <-> Inosine [periplasm]

272. Inosine Transport in via Proton Symport, Reversible, periplasmatic
   H+ [periplasm] + Inosine [periplasm] <-> H+ [cytoplasm] + Inosine [cytoplasm]

273. Isethionic acid diffusion extracellular to periplasm
   Isethionic acid [extracellular] <-> Isethionic acid [periplasm]

274. isethionate transport via ABC system, periplasmatic
   ATP [cytoplasm] + H2O [cytoplasm] + Isethionic acid [periplasm] -> ADP [cytoplasm] + H+ [cytoplasm] + Isethionic acid [cytoplasm] + phosphate [cytoplasm]

275. Isoniazid diffusion extracellular to periplasm
   Isoniazid [extracellular] <-> Isoniazid [periplasm]

276. Isoniazid permease, periplasmatic
   Isoniazid [periplasm] <-> Isoniazid [cytoplasm]

277. Kestopentaose (4 fru, 1 glc inulin-type fructo-oligosaccharide) diffusion extracellular to periplasm
   Kestopentaose (4 fru, 1 glc inulin-type fructo-oligosaccharide) [extracellular] <-> Kestopentaose (4 fru, 1 glc inulin-type fructo-oligosaccharide) [periplasm]

278. Kestotetraose (3 fru, 1 glc inulin-type fructo-oligosaccharide) diffusion extracellular to periplasm
   Kestotetraose (3 fru, 1 glc inulin-type fructo-oligosaccharide) [extracellular] <-> Kestotetraose (3 fru, 1 glc inulin-type fructo-oligosaccharide) [periplasm]

279. Kestose (2 fru, 1 glc inulin-type fructo-oligosaccharide) diffusion extracellular to periplasm
   Kestose (2 fru, 1 glc inulin-type fructo-oligosaccharide) [extracellular] <-> Kestose (2 fru, 1 glc inulin-type fructo-oligosaccharide) [periplasm]

280. potassium diffusion extracellular to periplasm
   potassium [extracellular] <-> potassium [periplasm]

281. potassium transport via uniport reversible (facilitated diffusion), periplasmatic
   potassium [periplasm] <-> potassium [cytoplasm]

282. potassium proton antiporter irreversible, periplasmatic
   H+ [periplasm] + potassium [cytoplasm] -> H+ [cytoplasm] + potassium [periplasm]

283. Lactulose diffusion extracellular to periplasm
   Lactulose [extracellular] <-> Lactulose [periplasm]

284. Lactulose transport via proton symport, periplasmatic
   H+ [periplasm] + Lactulose [periplasm] <-> H+ [cytoplasm] + Lactulose [cytoplasm]

285. D-lactate diffusion extracellular to periplasm
   D-lactate [extracellular] <-> D-lactate [periplasm]

286. D-Lactate Transport via Proton Symport, periplasmatic
   H+ [periplasm] + D-lactate [periplasm] <-> H+ [cytoplasm] + D-lactate [cytoplasm]

287. L-lactate diffusion extracellular to periplasm
   L-lactate [extracellular] <-> L-lactate [periplasm]

288. L-Lactate Reversible Transport via Proton Symport, periplasmatic
   H+ [periplasm] + L-lactate [periplasm] <-> H+ [cytoplasm] + L-lactate [cytoplasm]

289. Lactose diffusion extracellular to periplasm
   Lactose [extracellular] <-> Lactose [periplasm]

290. lactose transport via ABC system (import), periplasmatic
   ATP [cytoplasm] + H2O [cytoplasm] + Lactose [periplasm] -> ADP [cytoplasm] + H+ [cytoplasm] + Lactose [cytoplasm] + phosphate [cytoplasm]

291. Lactose transport via proton symport, periplasmatic
   H+ [periplasm] + Lactose [periplasm] <-> H+ [cytoplasm] + Lactose [cytoplasm]

292. L-cysteate(1-) diffusion extracellular to periplasm
   L-cysteate(1-) [extracellular] <-> L-cysteate(1-) [periplasm]

293. L-cysteate transport via ABC system, periplasmatic
   L-cysteate(1-) [periplasm] + ATP [cytoplasm] + H2O [cytoplasm] -> L-cysteate(1-) [cytoplasm] + ADP [cytoplasm] + H+ [cytoplasm] + phosphate [cytoplasm]

294. L-leucine diffusion extracellular to periplasm
   L-leucine [extracellular] <-> L-leucine [periplasm]

295. L-leucine transport via ABC system, periplasmatic
   ATP [cytoplasm] + H2O [cytoplasm] + L-leucine [periplasm] -> ADP [cytoplasm] + H+ [cytoplasm] + L-leucine [cytoplasm] + phosphate [cytoplasm]

296. L-leucine reversible transport via proton symport, periplasmatic
   H+ [periplasm] + L-leucine [periplasm] <-> H+ [cytoplasm] + L-leucine [cytoplasm]

297. Glycodeoxycholic Acid diffusion extracellular to periplasm
   Glycodeoxycholic Acid [extracellular] <-> Glycodeoxycholic Acid [periplasm]

298. Maltohexaose diffusion extracellular to periplasm
   Maltohexaose [extracellular] <-> Maltohexaose [periplasm]

299. maltohexaose transport via ABC system, periplasmatic
   ATP [cytoplasm] + H2O [cytoplasm] + Maltohexaose [periplasm] -> ADP [cytoplasm] + H+ [cytoplasm] + Maltohexaose [cytoplasm] + phosphate [cytoplasm]

300. maltotriose diffusion extracellular to periplasm
   maltotriose [extracellular] <-> maltotriose [periplasm]

301. Maltotriose transport via ABC system, periplasmatic, EC 3.6.3
   ATP [cytoplasm] + H2O [cytoplasm] + maltotriose [periplasm] -> ADP [cytoplasm] + H+ [cytoplasm] + maltotriose [cytoplasm] + phosphate [cytoplasm]

302. Maltose diffusion extracellular to periplasm
   Maltose [extracellular] <-> Maltose [periplasm]

303. maltose transport via ABC system, periplasmatic, EC 3.6.3.19
   ATP [cytoplasm] + H2O [cytoplasm] + Maltose [periplasm] -> ADP [cytoplasm] + H+ [cytoplasm] + Maltose [cytoplasm] + phosphate [cytoplasm]

304. maltose transport via PEP:Pyr PTS, periplasmatic
   Maltose [periplasm] + Phosphoenolpyruvate [cytoplasm] -> Maltose 6-phosphate [cytoplasm] + Pyruvate [cytoplasm]

305. (S)-malate(2-) diffusion extracellular to periplasm
   L-malate [extracellular] <-> L-malate [periplasm]

306. na1[c]/malate symporter, periplasmatic
   L-malate [periplasm] + Sodium [periplasm] <-> L-malate [cytoplasm] + Sodium [cytoplasm]

307. L-malate reversible transport via proton symport, periplasmatic
   H+ [periplasm] + L-malate [periplasm] <-> H+ [cytoplasm] + L-malate [cytoplasm]

308. Malate transport via proton symport (2 H), periplasmatic
   2 H+ [periplasm] + L-malate [periplasm] -> 2 H+ [cytoplasm] + L-malate [cytoplasm]

309. D-Mannose 6-phosphate diffusion extracellular to periplasm
   D-Mannose 6-phosphate [extracellular] <-> D-Mannose 6-phosphate [periplasm]

310. Mannose-6-phosphate transport via phosphate antiport, periplasmatic
   D-Mannose 6-phosphate [periplasm] + 2 phosphate [cytoplasm] -> D-Mannose 6-phosphate [cytoplasm] + 2 phosphate [periplasm]

311. mannotriose (beta-1,4) diffusion extracellular to periplasm
   mannotriose (beta-1,4) [extracellular] <-> mannotriose (beta-1,4) [periplasm]

312. mannotriose transport via ABC transporter, periplasmatic
   ATP [cytoplasm] + H2O [cytoplasm] + mannotriose (beta-1,4) [periplasm] -> ADP [cytoplasm] + H+ [cytoplasm] + mannotriose (beta-1,4) [cytoplasm] + phosphate [cytoplasm]

313. D-Mannose diffusion extracellular to periplasm
   D-Mannose [extracellular] <-> D-Mannose [periplasm]

314. mannose transport via ABC transporter, periplasmatic
   ATP [cytoplasm] + H2O [cytoplasm] + D-Mannose [periplasm] -> ADP [cytoplasm] + H+ [cytoplasm] + D-Mannose [cytoplasm] + phosphate [cytoplasm]

315. D-mannose transport via PEP:Pyr PTS, periplasmatic
   D-Mannose [periplasm] + Phosphoenolpyruvate [cytoplasm] -> D-Mannose 6-phosphate [cytoplasm] + Pyruvate [cytoplasm]

316. Melibiose diffusion extracellular to periplasm
   Melibiose [extracellular] <-> Melibiose [periplasm]

317. melibiose transport via ABC system (import), periplasmatic
   ATP [cytoplasm] + H2O [cytoplasm] + Melibiose [periplasm] -> ADP [cytoplasm] + H+ [cytoplasm] + Melibiose [cytoplasm] + phosphate [cytoplasm]

318. Melibiose transport in via symport, reversible, periplasmatic
   H+ [periplasm] + Melibiose [periplasm] <-> H+ [cytoplasm] + Melibiose [cytoplasm]

319. methanol diffusion extracellular to periplasm
   methanol [extracellular] <-> methanol [periplasm]

320. Methanol Diffusion, periplasmatic
   methanol [periplasm] <-> methanol [cytoplasm]

321. L-methionyl-L-alanine diffusion extracellular to periplasm
   L-methionyl-L-alanine [extracellular] <-> L-methionyl-L-alanine [periplasm]

322. L-methionyl-L-alanine transport via ABC system, periplasmatic
   ATP [cytoplasm] + H2O [cytoplasm] + L-methionyl-L-alanine [periplasm] -> ADP [cytoplasm] + H+ [cytoplasm] + L-methionyl-L-alanine [cytoplasm] + phosphate [cytoplasm]

323. L-methionine-R-sulfoxide diffusion extracellular to periplasm
   L-methionine-R-sulfoxide [extracellular] <-> L-methionine-R-sulfoxide [periplasm]

324. L-methionine R-oxide transport via ABC system, periplasmatic
   ATP [cytoplasm] + H2O [cytoplasm] + L-methionine-R-sulfoxide [periplasm] -> ADP [cytoplasm] + H+ [cytoplasm] + L-methionine-R-sulfoxide [cytoplasm] + phosphate [cytoplasm]

325. L-Methionine Sulfoxide diffusion extracellular to periplasm
   L-Methionine Sulfoxide [extracellular] <-> L-Methionine Sulfoxide [periplasm]

326. L-methionine S-oxide transport via ABC system, periplasmatic
   ATP [cytoplasm] + H2O [cytoplasm] + L-Methionine Sulfoxide [periplasm] -> ADP [cytoplasm] + H+ [cytoplasm] + L-Methionine Sulfoxide [cytoplasm] + phosphate [cytoplasm]

327. D-Methionine diffusion extracellular to periplasm
   D-Methionine [extracellular] <-> D-Methionine [periplasm]

328. D-methionine transport via ABC system, periplasmatic
   ATP [cytoplasm] + H2O [cytoplasm] + D-Methionine [periplasm] -> ADP [cytoplasm] + H+ [cytoplasm] + D-Methionine [cytoplasm] + phosphate [cytoplasm]

329. L-methionine diffusion extracellular to periplasm
   L-methionine [extracellular] <-> L-methionine [periplasm]

330. L-methionine transport via ABC system, periplasmatic
   ATP [cytoplasm] + H2O [cytoplasm] + L-methionine [periplasm] -> ADP [cytoplasm] + H+ [cytoplasm] + L-methionine [cytoplasm] + phosphate [cytoplasm]

331. magnesium diffusion extracellular to periplasm
   magnesium [extracellular] <-> magnesium [periplasm]

332. magnesium transport via ABC system, periplasmatic
   ATP [cytoplasm] + H2O [cytoplasm] + magnesium [periplasm] -> ADP [cytoplasm] + H+ [cytoplasm] + magnesium [cytoplasm] + phosphate [cytoplasm]

333. magnesium transport in/out via permease (no H+), periplasmatic
   magnesium [cytoplasm] <-> magnesium [periplasm]

334. Facilitated Diffusion via Aquaporin into Extracellular Space, periplasmatic
   methylammonium [cytoplasm] <-> methylammonium [periplasm]

335. methylammonium diffusion extracellular to periplasm
   methylammonium [extracellular] <-> methylammonium [periplasm]

336. Mn2+ diffusion extracellular to periplasm
   Mn2+ [extracellular] <-> Mn2+ [periplasm]

337. manganese transport via ABC system, periplasmatic
   ATP [cytoplasm] + H2O [cytoplasm] + Mn2+ [periplasm] -> ADP [cytoplasm] + H+ [cytoplasm] + Mn2+ [cytoplasm] + phosphate [cytoplasm]

338. manganese transport in via proton symport, periplasmatic
   H+ [periplasm] + Mn2+ [periplasm] -> H+ [cytoplasm] + Mn2+ [cytoplasm]

339. D-Mannitol diffusion extracellular to periplasm
   D-Mannitol [extracellular] <-> D-Mannitol [periplasm]

340. mannitol transport via PEP:Pyr PTS, periplasmatic
   D-Mannitol [periplasm] + Phosphoenolpyruvate [cytoplasm] -> D-Mannitol 1-phosphate [cytoplasm] + Pyruvate [cytoplasm]

341. 3-(n-Morpholino)Propanesulfonic Acid diffusion extracellular to periplasm
   3-(n-Morpholino)Propanesulfonic Acid [extracellular] <-> 3-(n-Morpholino)Propanesulfonic Acid [periplasm]

342. MOPS transport via ABC system, periplasmatic
   ATP [cytoplasm] + H2O [cytoplasm] + 3-(n-Morpholino)Propanesulfonic Acid [periplasm] -> ADP [cytoplasm] + H+ [cytoplasm] + 3-(n-Morpholino)Propanesulfonic Acid [cytoplasm] + phosphate [cytoplasm]

343. methanesulfonate diffusion extracellular to periplasm
   methanesulfonate [extracellular] <-> methanesulfonate [periplasm]

344. methanesulfonate transport via ABC system (periplasm), periplasmatic
   ATP [cytoplasm] + H2O [cytoplasm] + methanesulfonate [periplasm] -> ADP [cytoplasm] + H+ [cytoplasm] + methanesulfonate [cytoplasm] + phosphate [cytoplasm]

345. Sodium diffusion extracellular to periplasm
   Sodium [extracellular] <-> Sodium [periplasm]

346. Nicotinic acid transport by proton symport reversible, periplasmatic
   H+ [cytoplasm] + Nicotinate [cytoplasm] <-> H+ [periplasm] + Nicotinate [periplasm]

347. Nicotinate diffusion extracellular to periplasm
   Nicotinate [extracellular] <-> Nicotinate [periplasm]

348. sodium transport out via proton antiport, periplasmatic
   H+ [periplasm] + Sodium [cytoplasm] -> H+ [cytoplasm] + Sodium [periplasm]

349. Nicotinamide transport by proton symport reversible, periplasmatic
   H+ [cytoplasm] + Nicotinamide [cytoplasm] <-> H+ [periplasm] + Nicotinamide [periplasm]

350. Nicotinamide diffusion extracellular to periplasm
   Nicotinamide [extracellular] <-> Nicotinamide [periplasm]

351. Nitrosochloramphenicol diffusion extracellular to periplasm
   Nitrosochloramphenicol [extracellular] <-> Nitrosochloramphenicol [periplasm]

352. Transport of Ammonium ion, periplasmatic
   Ammonium [periplasm] <-> Ammonium [cytoplasm]

353. Ammonium diffusion extracellular to periplasm
   Ammonium [extracellular] <-> Ammonium [periplasm]

354. nickel diffusion extracellular to periplasm
   nickel [extracellular] <-> nickel [periplasm]

355. nickel transport via ABC system, periplasmatic
   ATP [cytoplasm] + H2O [cytoplasm] + nickel [periplasm] -> ADP [cytoplasm] + H+ [cytoplasm] + nickel [cytoplasm] + phosphate [cytoplasm]

356. NMN diffusion extracellular to periplasm
   NMN [extracellular] <-> NMN [periplasm]

357. NMN permease, periplasmatic
   NMN [periplasm] -> NMN [cytoplasm]

358. Nitrite diffusion extracellular to periplasm
   Nitrite [extracellular] <-> Nitrite [periplasm]

359. nitrite transport in via proton symport, reversible, periplasmatic
   H+ [periplasm] + Nitrite [periplasm] <-> H+ [cytoplasm] + Nitrite [cytoplasm]

360. Nitrate diffusion extracellular to periplasm
   Nitrate [extracellular] <-> Nitrate [periplasm]

361. nitrate transport via ABC system, periplasmatic, EC 3.6.3.26
   ATP [cytoplasm] + H2O [cytoplasm] + Nitrate [periplasm] -> ADP [cytoplasm] + H+ [cytoplasm] + Nitrate [cytoplasm] + phosphate [cytoplasm]

362. nitrate transport in via proton symport, periplasmatic
   H+ [periplasm] + Nitrate [periplasm] -> H+ [cytoplasm] + Nitrate [cytoplasm]

363. Nitrazepam, Benzalin, Neozepam diffusion extracellular to periplasm
   Nitrazepam, Benzalin, Neozepam [extracellular] <-> Nitrazepam, Benzalin, Neozepam [periplasm]

364. O2 transport in via diffusion, periplasmatic
   O2 [periplasm] -> O2 [cytoplasm]

365. O2 diffusion extracellular to periplasm
   O2 [extracellular] <-> O2 [periplasm]

366. octadecanoate (n-C18:0) diffusion extracellular to periplasm
   octadecanoate (n-C18:0) [extracellular] <-> octadecanoate (n-C18:0) [periplasm]

367. Octadecanoate transport via proton symport, periplasmatic
   H+ [periplasm] + octadecanoate (n-C18:0) [periplasm] -> H+ [cytoplasm] + octadecanoate (n-C18:0) [cytoplasm]

368. Oxalate secretion by diffusion, periplasmatic
   oxalate(2-) [cytoplasm] -> oxalate(2-) [periplasm]

369. oxalate(2-) diffusion extracellular to periplasm
   oxalate(2-) [extracellular] <-> oxalate(2-) [periplasm]

370. Lead diffusion extracellular to periplasm
   Lead [extracellular] <-> Lead [periplasm]

371. Lead (Pb+2) ABC transporter, periplasmatic
   ATP [cytoplasm] + H2O [cytoplasm] + Lead [cytoplasm] -> ADP [cytoplasm] + H+ [cytoplasm] + Lead [periplasm] + phosphate [cytoplasm]

372. Protoheme diffusion extracellular to periplasm
   Protoheme [extracellular] <-> Protoheme [periplasm]

373. Heme transport via ABC system, periplasmatic
   ATP [cytoplasm] + H2O [cytoplasm] + Protoheme [periplasm] -> ADP [cytoplasm] + H+ [cytoplasm] + Protoheme [cytoplasm] + phosphate [cytoplasm]

374. L-phenylalanine diffusion extracellular to periplasm
   L-phenylalanine [extracellular] <-> L-phenylalanine [periplasm]

375. L-phenylalanine reversible transport via proton symport, periplasmatic
   H+ [periplasm] + L-phenylalanine [periplasm] <-> H+ [cytoplasm] + L-phenylalanine [cytoplasm]

376. phosphate transport via ABC system, periplasmatic
   ATP [cytoplasm] + H2O [cytoplasm] + phosphate [periplasm] -> ADP [cytoplasm] + H+ [cytoplasm] + 2 phosphate [cytoplasm]

377. PIt6b irreversible, periplasmatic
   H+ [periplasm] + phosphate [periplasm] -> H+ [cytoplasm] + phosphate [cytoplasm]

378. PIt7ir, periplasmatic
   3 Sodium [periplasm] + phosphate [periplasm] -> 3 Sodium [cytoplasm] + phosphate [cytoplasm]

379. hydrogenphosphate diffusion extracellular to periplasm
   phosphate [extracellular] <-> phosphate [periplasm]

380. (R)-Pantothenate diffusion extracellular to periplasm
   (R)-Pantothenate [extracellular] <-> (R)-Pantothenate [periplasm]

381. Pantothenate sodium symporter, periplasmatic
   Sodium [periplasm] + (R)-Pantothenate [periplasm] -> Sodium [cytoplasm] + (R)-Pantothenate [cytoplasm]

382. Diphosphate exporter, periplasmatic
   Diphosphate [cytoplasm] -> Diphosphate [periplasm]

383. Diphosphate diffusion extracellular to periplasm
   Diphosphate [extracellular] <-> Diphosphate [periplasm]

384. Phenylpropanoate diffusion extracellular to periplasm
   Phenylpropanoate [extracellular] <-> Phenylpropanoate [periplasm]

385. 3-phenylpropionate transport via proton symport, reversible, periplasmatic
   H+ [periplasm] + Phenylpropanoate [periplasm] <-> H+ [cytoplasm] + Phenylpropanoate [cytoplasm]

386. L-proline diffusion extracellular to periplasm
   L-proline [extracellular] <-> L-proline [periplasm]

387. Transport of Proline via Pat4, periplasmatic
   L-proline [periplasm] <-> L-proline [cytoplasm]

388. L-proline transport via ABC system, periplasmatic
   ATP [cytoplasm] + H2O [cytoplasm] + L-proline [periplasm] -> ADP [cytoplasm] + H+ [cytoplasm] + phosphate [cytoplasm] + L-proline [cytoplasm]

389. L proline transport in via proton symport, periplasmatic
   H+ [periplasm] + L-proline [periplasm] -> H+ [cytoplasm] + L-proline [cytoplasm]

390. Na+/Proline-L Symporter, periplasmatic
   Sodium [periplasm] + L-proline [periplasm] -> Sodium [cytoplasm] + L-proline [cytoplasm]

391. Putrescine diffusion extracellular to periplasm
   Putrescine [extracellular] <-> Putrescine [periplasm]

392. Putrescine-ABC transport, periplasmatic, EC 3.6.3.31
   ATP [cytoplasm] + H2O [cytoplasm] + Putrescine [periplasm] -> ADP [cytoplasm] + H+ [cytoplasm] + phosphate [cytoplasm] + Putrescine [cytoplasm]

393. R406 diffusion extracellular to periplasm
   R406 [extracellular] <-> R406 [periplasm]

394. R788 (Fostamatinib) diffusion extracellular to periplasm
   R788 (Fostamatinib) [extracellular] <-> R788 (Fostamatinib) [periplasm]

395. Raffinose diffusion extracellular to periplasm
   Raffinose [extracellular] <-> Raffinose [periplasm]

396. raffinose transport via ABC system (import), periplasmatic
   ATP [cytoplasm] + H2O [cytoplasm] + Raffinose [periplasm] -> ADP [cytoplasm] + H+ [cytoplasm] + phosphate [cytoplasm] + Raffinose [cytoplasm]

397. Riboflavin diffusion extracellular to periplasm
   Riboflavin [extracellular] <-> Riboflavin [periplasm]

398. riboflavin transport in via proton symport reversible, periplasmatic
   H+ [periplasm] + Riboflavin [periplasm] <-> H+ [cytoplasm] + Riboflavin [cytoplasm]

399. D-ribose diffusion extracellular to periplasm
   D-ribose [extracellular] <-> D-ribose [periplasm]

400. D-ribose transport via ABC system, periplasmatic, EC 3.6.3.17
   ATP [cytoplasm] + H2O [cytoplasm] + D-ribose [periplasm] -> ADP [cytoplasm] + H+ [cytoplasm] + phosphate [cytoplasm] + D-ribose [cytoplasm]

401. D-ribose transport out via ABC system, periplasmatic
   ATP [cytoplasm] + H2O [cytoplasm] + D-ribose [cytoplasm] -> ADP [cytoplasm] + H+ [cytoplasm] + phosphate [cytoplasm] + D-ribose [periplasm]

402. L-Rhamnose diffusion extracellular to periplasm
   L-Rhamnose [extracellular] <-> L-Rhamnose [periplasm]

403. L-rhamnose transport via proton symport, periplasmatic
   H+ [periplasm] + L-Rhamnose [periplasm] <-> H+ [cytoplasm] + L-Rhamnose [cytoplasm]

404. Salicin diffusion extracellular to periplasm
   Salicin [extracellular] <-> Salicin [periplasm]

405. salicin transport via PEP:Pyr PTS, periplasmatic
   Phosphoenolpyruvate [cytoplasm] + Salicin [periplasm] -> Pyruvate [cytoplasm] + Salicin 6-phosphate [cytoplasm]

406. D-glucitol diffusion extracellular to periplasm
   D-glucitol [extracellular] <-> D-glucitol [periplasm]

407. D sorbitol transport via PEPPyr PTS, periplasmatic
   Phosphoenolpyruvate [cytoplasm] + D-glucitol [periplasm] -> Pyruvate [cytoplasm] + D-Sorbitol 6-phosphate [cytoplasm]

408. D-serine diffusion extracellular to periplasm
   D-serine [extracellular] <-> D-serine [periplasm]

409. d_Serine transport via proton symport, periplasmatic
   H+ [periplasm] + D-serine [periplasm] <-> H+ [cytoplasm] + D-serine [cytoplasm]

410. L-serine diffusion extracellular to periplasm
   L-serine [extracellular] <-> L-serine [periplasm]

411. L-serine reversible transport via proton symport, periplasmatic
   H+ [periplasm] + L-serine [periplasm] <-> H+ [cytoplasm] + L-serine [cytoplasm]

412. Siroheme diffusion extracellular to periplasm
   Siroheme [extracellular] <-> Siroheme [periplasm]

413. Siroheme transport via ABC system, periplasmatic
   ATP [cytoplasm] + H2O [cytoplasm] + Siroheme [periplasm] -> ADP [cytoplasm] + H+ [cytoplasm] + phosphate [cytoplasm] + Siroheme [cytoplasm]

414. sulfate diffusion extracellular to periplasm
   sulfate [extracellular] <-> sulfate [periplasm]

415. sulfate transport in via proton symport, periplasmatic
   H+ [periplasm] + sulfate [periplasm] <-> H+ [cytoplasm] + sulfate [cytoplasm]

416. sulfate transport via ABC system, periplasmatic, EC 3.6.3.25
   ATP [cytoplasm] + H2O [cytoplasm] + sulfate [periplasm] -> ADP [cytoplasm] + H+ [cytoplasm] + phosphate [cytoplasm] + sulfate [cytoplasm]

417. Spermidine diffusion extracellular to periplasm
   Spermidine [extracellular] <-> Spermidine [periplasm]

418. spermidine transport via ABC system, periplasmatic, EC 3.6.3.31
   ATP [cytoplasm] + H2O [cytoplasm] + Spermidine [periplasm] -> ADP [cytoplasm] + H+ [cytoplasm] + phosphate [cytoplasm] + Spermidine [cytoplasm]

419. L-Sorbose diffusion extracellular to periplasm
   L-Sorbose [extracellular] <-> L-Sorbose [periplasm]

420. L-sorbose transport via ABC system, periplasmatic
   ATP [cytoplasm] + H2O [cytoplasm] + L-Sorbose [periplasm] -> ADP [cytoplasm] + H+ [cytoplasm] + phosphate [cytoplasm] + L-Sorbose [cytoplasm]

421. Stachyose diffusion extracellular to periplasm
   Stachyose [extracellular] <-> Stachyose [periplasm]

422. stachyose transport via ABC system (import), periplasmatic
   ATP [cytoplasm] + H2O [cytoplasm] + Stachyose [periplasm] -> ADP [cytoplasm] + H+ [cytoplasm] + phosphate [cytoplasm] + Stachyose [cytoplasm]

423. Succinate diffusion extracellular to periplasm
   Succinate [extracellular] <-> Succinate [periplasm]

424. succinate transport via proton symport (2 H), periplasmatic
   2 H+ [periplasm] + Succinate [periplasm] -> 2 H+ [cytoplasm] + Succinate [cytoplasm]

425. Succinate transport via diffusion, periplasmatic
   Succinate [cytoplasm] <-> Succinate [periplasm]

426. Succintate transport via proton symport (3 H), periplasmatic
   3 H+ [periplasm] + Succinate [periplasm] -> 3 H+ [cytoplasm] + Succinate [cytoplasm]

427. Sucrose diffusion extracellular to periplasm
   Sucrose [extracellular] <-> Sucrose [periplasm]

428. sucrose transport via PEP:Pyr PTS, periplasmatic
   Phosphoenolpyruvate [cytoplasm] + Sucrose [periplasm] -> Pyruvate [cytoplasm] + Sucrose 6-phosphate [cytoplasm]

429. sulfoacetate diffusion extracellular to periplasm
   sulfoacetate [extracellular] <-> sulfoacetate [periplasm]

430. sulfoacetate transport via ABC system, periplasmatic
   ATP [cytoplasm] + H2O [cytoplasm] + sulfoacetate [periplasm] -> ADP [cytoplasm] + H+ [cytoplasm] + phosphate [cytoplasm] + sulfoacetate [cytoplasm]

431. Taurine diffusion extracellular to periplasm
   Taurine [extracellular] <-> Taurine [periplasm]

432. taurine transport via ABC system, periplasmatic, EC 3.6.3.36
   ATP [cytoplasm] + H2O [cytoplasm] + Taurine [periplasm] -> ADP [cytoplasm] + H+ [cytoplasm] + phosphate [cytoplasm] + Taurine [cytoplasm]

433. Taurocholate diffusion extracellular to periplasm
   taurocholate [extracellular] <-> taurocholate [periplasm]

434. taurochenodeoxycholate diffusion extracellular to periplasm
   taurochenodeoxycholate [extracellular] <-> taurochenodeoxycholate [periplasm]

435. Taurodeoxycholic acid diffusion extracellular to periplasm
   Taurodeoxycholic acid [extracellular] <-> Taurodeoxycholic acid [periplasm]

436. Thiamin diffusion extracellular to periplasm
   Thiamin [extracellular] <-> Thiamin [periplasm]

437. thiamine transport via ABC system, periplasmatic
   ATP [cytoplasm] + H2O [cytoplasm] + Thiamin [periplasm] -> ADP [cytoplasm] + H+ [cytoplasm] + phosphate [cytoplasm] + Thiamin [cytoplasm]

438. Thiamine Transport in via Proton Antiport, periplasmatic
   H+ [cytoplasm] + Thiamin [periplasm] <-> H+ [periplasm] + Thiamin [cytoplasm]

439. L-threonine diffusion extracellular to periplasm
   L-threonine [extracellular] <-> L-threonine [periplasm]

440. L-threonine reversible transport via proton symport, periplasmatic
   H+ [periplasm] + L-threonine [periplasm] <-> H+ [cytoplasm] + L-threonine [cytoplasm]

441. Thymidine diffusion extracellular to periplasm
   Thymidine [extracellular] <-> Thymidine [periplasm]

442. Thymidine Transport in via Proton Symport Reversible, periplasmatic
   H+ [periplasm] + Thymidine [periplasm] <-> H+ [cytoplasm] + Thymidine [cytoplasm]

443. Trimethylamine N-oxide diffusion extracellular to periplasm
   Trimethylamine N-oxide [extracellular] <-> Trimethylamine N-oxide [periplasm]

444. trimethylamine diffusion extracellular to periplasm
   trimethylamine [extracellular] <-> trimethylamine [periplasm]

445. Trimethylamine transport via proton symport, reversible, periplasmatic
   H+ [periplasm] + trimethylamine [periplasm] <-> H+ [cytoplasm] + trimethylamine [cytoplasm]

446. Trehalose diffusion extracellular to periplasm
   Trehalose [extracellular] <-> Trehalose [periplasm]

447. trehalose transport via PEP:Pyr PTS, periplasmatic, EC 2.7.1.69
   Phosphoenolpyruvate [cytoplasm] + Trehalose [periplasm] -> Pyruvate [cytoplasm] + alpha,alpha-Trehalose 6-phosphate [cytoplasm]

448. L-tryptophan diffusion extracellular to periplasm
   L-tryptophan [extracellular] <-> L-tryptophan [periplasm]

449. L-tryptophan reversible transport via proton symport, periplasmatic
   H+ [periplasm] + L-tryptophan [periplasm] <-> H+ [cytoplasm] + L-tryptophan [cytoplasm]

450. thiosulfate(2-) diffusion extracellular to periplasm
   thiosulfate(2-) [extracellular] <-> thiosulfate(2-) [periplasm]

451. thiosulfate transport via ABC system, periplasmatic, EC 3.6.3.25
   ATP [cytoplasm] + H2O [cytoplasm] + thiosulfate(2-) [periplasm] -> ADP [cytoplasm] + H+ [cytoplasm] + phosphate [cytoplasm] + thiosulfate(2-) [cytoplasm]

452. tetradecanoate (n-C14:0) diffusion extracellular to periplasm
   tetradecanoate (n-C14:0) [extracellular] <-> tetradecanoate (n-C14:0) [periplasm]

453. Tetradecanoate transport via proton symport, periplasmatic
   H+ [periplasm] + tetradecanoate (n-C14:0) [periplasm] -> H+ [cytoplasm] + tetradecanoate (n-C14:0) [cytoplasm]

454. tyraminium diffusion extracellular to periplasm
   Tyramine [extracellular] <-> Tyramine [periplasm]

455. Tyramine transport in via proton symport reversible, periplasmatic
   H+ [periplasm] + Tyramine [periplasm] <-> H+ [cytoplasm] + Tyramine [cytoplasm]

456. L-tyrosine diffusion extracellular to periplasm
   L-tyrosine [extracellular] <-> L-tyrosine [periplasm]

457. uracil diffusion extracellular to periplasm
   uracil [extracellular] <-> uracil [periplasm]

458. uracil transport in via proton symport, periplasmatic
   H+ [periplasm] + uracil [periplasm] -> H+ [cytoplasm] + uracil [cytoplasm]

459. Urea diffusion extracellular to periplasm
   Urea [extracellular] <-> Urea [periplasm]

460. Urea Transport via Facilitate Diffusion, periplasmatic
   Urea [periplasm] <-> Urea [cytoplasm]

461. Uridine diffusion extracellular to periplasm
   Uridine [extracellular] <-> Uridine [periplasm]

462. Uridine Transport in via Proton Symport Reversible, periplasmatic
   H+ [periplasm] + Uridine [periplasm] <-> H+ [cytoplasm] + Uridine [cytoplasm]

463. L-valine diffusion extracellular to periplasm
   L-valine [extracellular] <-> L-valine [periplasm]

464. L-valine transport via ABC system, periplasmatic
   ATP [cytoplasm] + H2O [cytoplasm] + L-valine [periplasm] -> ADP [cytoplasm] + H+ [cytoplasm] + phosphate [cytoplasm] + L-valine [cytoplasm]

465. L-valine reversible transport via proton symport, periplasmatic
   H+ [periplasm] + L-valine [periplasm] <-> H+ [cytoplasm] + L-valine [cytoplasm]

466. Xanthine diffusion extracellular to periplasm
   Xanthine [extracellular] <-> Xanthine [periplasm]

467. xanthine transport in via proton symport, periplasmatic
   H+ [periplasm] + Xanthine [periplasm] -> H+ [cytoplasm] + Xanthine [cytoplasm]

468. Xylooligosaccharide, xylotetraose diffusion extracellular to periplasm
   Xylooligosaccharide, xylotetraose [extracellular] <-> Xylooligosaccharide, xylotetraose [periplasm]

469. Xylotetraose transport via ABC system, periplasmatic
   ATP [cytoplasm] + H2O [cytoplasm] + Xylooligosaccharide, xylotetraose [periplasm] -> ADP [cytoplasm] + H+ [cytoplasm] + phosphate [cytoplasm] + Xylooligosaccharide, xylotetraose [cytoplasm]

470. aldehydo-D-xylose diffusion extracellular to periplasm
   aldehydo-D-xylose [extracellular] <-> aldehydo-D-xylose [periplasm]

471. D-xylose transport via ABC system, periplasmatic
   ATP [cytoplasm] + H2O [cytoplasm] + aldehydo-D-xylose [periplasm] -> ADP [cytoplasm] + H+ [cytoplasm] + phosphate [cytoplasm] + aldehydo-D-xylose [cytoplasm]

472. D-Xylose Reversible Transport, periplasmatic
   aldehydo-D-xylose [periplasm] <-> aldehydo-D-xylose [cytoplasm]

473. Zinc diffusion extracellular to periplasm
   Zinc [extracellular] <-> Zinc [periplasm]

474. zinc transport via ABC system, periplasmatic, EC 3.6.3.5
   ATP [cytoplasm] + H2O [cytoplasm] + Zinc [periplasm] -> ADP [cytoplasm] + H+ [cytoplasm] + phosphate [cytoplasm] + Zinc [cytoplasm]

Subsystem: Transport, periplasmatic